One subsystem of SRR9220658.asm1 (Gibbons-Lab/2021_microbiome_course_data), a genome-scale metabolic model of an organism or community that the file does not name: 8 reactions and 2 genes.
The model file names no subsystems; reactions are grouped by the subsystem or pathway that their identifiers have in BiGG, VMH, KEGG or MetaCyc, so a group may be only a fragment of its pathway.

reaction | equation | compartment | EC | gene rule | PMID
NADH hydratase | H2O + Nicotinamide adenine dinucleotide - reduced -> (R)-NADHX | cytosol | - | k141_93_167 (can also be spontaneous) | -
NADHX epimerase | Adenosine 5'-(3-{5-[(2S)-5-carbamoyl-2-hydroxy-3,4-dihydropyridin-1-yl]-5-deoxy-?-D-ribofuranosyl} dihydrogen diphosphate) <-> (R)-NADHX | cytosol | - | k141_169_155 | -
NADH hydratase | H2O + Nicotinamide adenine dinucleotide - reduced -> Adenosine 5'-(3-{5-[(2S)-5-carbamoyl-2-hydroxy-3,4-dihydropyridin-1-yl]-5-deoxy-?-D-ribofuranosyl} dihydrogen diphosphate) | cytosol | - | k141_93_167 (can also be spontaneous) | -
NADHX dehydratase | ADP + Adenosine 5'-(3-{5-[(2S)-5-carbamoyl-2-hydroxy-3,4-dihydropyridin-1-yl]-5-deoxy-?-D-ribofuranosyl} dihydrogen diphosphate) -> AMP + H+ + Nicotinamide adenine dinucleotide - reduced + Phosphate | cytosol | - | k141_169_155 | -
NADPH hydratase | H2O + Nicotinamide adenine dinucleotide phosphate - reduced -> (R)-NADPHX | cytosol | - | k141_93_167 (can also be spontaneous) | -
NADPHX epimerase | (R)-NADPHX <-> (S)-NADPHX | cytosol | - | k141_169_155 | -
NADPHX dehydratase | ADP + (S)-NADPHX -> AMP + H+ + Nicotinamide adenine dinucleotide phosphate - reduced + Phosphate | cytosol | - | k141_169_155 | -
NADPH hydratase | H2O + Nicotinamide adenine dinucleotide phosphate - reduced -> (S)-NADPHX | cytosol | - | k141_93_167 (can also be spontaneous) | -

Genes: k141_93_167, k141_169_155

Subsystem: Metabolite Repair